KBase model GCF_000829395.1: Glycerolipid metabolism
Organism: Paucilactobacillus hokkaidonensis JCM 18461
3 reactions and 11 genes.
The model file names no subsystems; reactions are grouped by the subsystem or pathway that their identifiers have in BiGG, VMH, KEGG or MetaCyc, so a group may be only a fragment of its pathway.

1. ATP:glycerol 3-phosphotransferase (rxn00615_c0), EC 2.7.1.30
   ATP + Glycerol ⇌ ADP + H+ + Glycerol-3-phosphate  (cytosol)
   Genes: LOOC260_RS10185 and LOOC260_RS05125

2. Glycerol:NAD+ oxidoreductase (rxn00763_c0), EC 1.1.1.-, 1.1.1.1, 1.1.1.21
   NAD + Glycerol ⇌ NADH + H+ + D-Glyceraldehyde  (cytosol)
   Genes: LOOC260_RS03795 and LOOC260_RS08860 and LOOC260_RS08530 and LOOC260_RS02890 and LOOC260_RS03030 and LOOC260_RS04420 and LOOC260_RS09945 and LOOC260_RS08815

3. propane-1,3-diol:NAD+ 1-oxidoreductase (rxn02235_c0), EC 1.1.1.202
   NAD + 1,3-Propanediol ⇌ NADH + H+ + 3-Hydroxypropanal  (cytosol)
   Genes: LOOC260_RS10275